Cardiolipin Biosynthesis CL(18:1(11Z)/22:5(7Z,10Z,13Z,16Z,19Z)/20:4(5Z,8Z,11Z,14Z)/20:4(5Z,8Z,11Z,14Z)) (SMP0028824, PW029701)

Organism: Homo sapiens
Category: Metabolic

Summary:
Cardiolipin (CL) is an important component of the inner mitochondrial membrane where it constitutes about 20% of the total lipid composition. It is essential for the optimal function of numerous enzymes that are involved in mitochondrial energy metabolism. (Wikipedia) Cardiolipin biosynthesis occurs mainly in the mitochondria, but there also exists an alternative synthesis route for CDP-diacylglycerol that takes place in the endoplasmic reticulum. This second route may supplement this pathway. All membrane-localized enzymes are coloured dark green in the image. First, dihydroxyacetone phosphate (or glycerone phosphate) from glycolysis is used by the cytosolic enzyme glycerol-3-phosphate dehydrogenase [NAD(+)] to synthesize sn-glycerol 3-phosphate. Second, the mitochondrial outer membrane enzyme glycerol-3-phosphate acyltransferase esterifies an acyl-group to the sn-1 position of sn-glycerol 3-phosphate to form 1-acyl-sn-glycerol 3-phosphate (lysophosphatidic acid or LPA). Third, the enzyme 1-acyl-sn-glycerol-3-phosphate acyltransferase converts LPA into phosphatidic acid (PA or 1,2-diacyl-sn-glycerol 3-phosphate) by esterifying an acyl-group to the sn-2 position of the glycerol backbone. PA is then transferred to the inner mitochondrial membrane to continue cardiolipin synthesis. Fourth, magnesium-dependent phosphatidate cytidylyltransferase catalyzes the conversion of PA into CDP-diacylglycerol. Fifth, CDP-diacylglycerol--glycerol-3-phosphate 3-phosphatidyltransferase synthesizes phosphatidylglycerophosphate (PGP). Sixth, phosphatidylglycerophosphatase and protein-tyrosine phosphatase dephosphorylates PGP to form phosphatidylglycerol (PG). Last, cardiolipin synthase catalyzes the synthesis of cardiolipin by transferring a phosphatidyl group from a second CDP-diacylglycerol to PG. It requires a divalent metal cation cofactor.

Steps:
1. NADH + Dihydroxyacetone phosphate + Hydrogen Ion => NAD + Glycerol 3-phosphate; catalyst: Glycerol-3-phosphate dehydrogenase [NAD(+)], cytoplasmic (GPD1)
2. Glycerol 3-phosphate + cis-Vaccenoyl-CoA => Coenzyme A + LPA(18:1(11Z)/0:0); catalyst: Glycerol-3-phosphate acyltransferase 1, mitochondrial (GPAM)
3. Clupanodonoyl-CoA + LPA(18:1(11Z)/0:0) => Coenzyme A + PA(18:1(11Z)/22:5(7Z,10Z,13Z,16Z,19Z)); catalyst: 1-acyl-sn-glycerol-3-phosphate acyltransferase epsilon (AGPAT5)
4. Cytidine triphosphate + PA(18:1(11Z)/22:5(7Z,10Z,13Z,16Z,19Z)) => CDP-DG(18:1(11Z)/22:5(7Z,10Z,13Z,16Z,19Z)) + Pyrophosphate; catalyst: Phosphatidate cytidylyltransferase 2 (CDS2); EC 2.7.7.41
5. CDP-DG(18:1(11Z)/22:5(7Z,10Z,13Z,16Z,19Z)) + Glycerol 3-phosphate => Cytidine monophosphate + PGP(18:1(11Z)/22:5(7Z,10Z,13Z,16Z,19Z)); catalyst: CDP-diacylglycerol--glycerol-3-phosphate 3-phosphatidyltransferase, mitochondrial (PGS1); EC 2.7.8.5
6. Water + PGP(18:1(11Z)/22:5(7Z,10Z,13Z,16Z,19Z)) => Phosphate + PG(18:1(11Z)/22:5(7Z,10Z,13Z,16Z,19Z)); catalyst: Phosphatidylglycerophosphatase and protein-tyrosine phosphatase 1 (PTPMT1)
7. CDP-DG(20:4(5Z,8Z,11Z,14Z)/20:4(5Z,8Z,11Z,14Z)) + PG(18:1(11Z)/22:5(7Z,10Z,13Z,16Z,19Z)) => Cytidine monophosphate + CL(18:1(11Z)/22:5(7Z,10Z,13Z,16Z,19Z)/20:4(5Z,8Z,11Z,14Z)/20:4(5Z,8Z,11Z,14Z)); catalyst: Cardiolipin synthase (CRLS1)

Linked pathways:
Glycolysis via Dihydroxyacetone phosphate

Proteins:
Phosphatidate cytidylyltransferase 2 (CDS2, O95674); Cardiolipin synthase (CRLS1, Q9UJA2); CDP-diacylglycerol--glycerol-3-phosphate 3-phosphatidyltransferase, mitochondrial (PGS1, Q32NB8); Glycerol-3-phosphate acyltransferase 1, mitochondrial (GPAM, Q9HCL2); Glycerol-3-phosphate dehydrogenase [NAD(+)], cytoplasmic (GPD1, P21695); Phosphatidylglycerophosphatase and protein-tyrosine phosphatase 1 (PTPMT1, Q8WUK0); 1-acyl-sn-glycerol-3-phosphate acyltransferase epsilon (AGPAT5, Q9NUQ2)

Metabolites:
CDP-DG(18:1(11Z)/22:5(7Z,10Z,13Z,16Z,19Z)); CDP-DG(20:4(5Z,8Z,11Z,14Z)/20:4(5Z,8Z,11Z,14Z)); CL(18:1(11Z)/22:5(7Z,10Z,13Z,16Z,19Z)/20:4(5Z,8Z,11Z,14Z)/20:4(5Z,8Z,11Z,14Z)); Clupanodonoyl-CoA; Coenzyme A; Cytidine monophosphate; Cytidine triphosphate; Dihydroxyacetone phosphate; Glycerol 3-phosphate; Hydrogen Ion; LPA(18:1(11Z)/0:0); NAD; NADH; PA(18:1(11Z)/22:5(7Z,10Z,13Z,16Z,19Z)); PG(18:1(11Z)/22:5(7Z,10Z,13Z,16Z,19Z)); PGP(18:1(11Z)/22:5(7Z,10Z,13Z,16Z,19Z)); Phosphate; Pyrophosphate; Water; cis-Vaccenoyl-CoA

References:
PMID 16678169, PMID 21173190, PMID 22409430, PMID 18238778, PMID 16460752, PMID 24549054, PMID 7772607, PMID 14702039, PMID 17974005